One subsystem of AGORA2 Streptococcus agalactiae MRI Z1 212, a genome-scale metabolic model of Streptococcus agalactiae MRI Z1 212, version 2.01: 14 reactions and 17 genes.

- 5-amino-1-(5-phospho-D-ribosyl)imidazole-4-carboxylate + proton → 5-amino-1-(5-phospho-D-ribosyl)imidazole + Carbon dioxide in the cytosol. 5aizc decarboxylase (EC 4.1.1.21), encoded by (SAG0160_RS120435 and SAG0160_RS120430) or SAG0160_RS120430 or SAG0160_RS120435. MetaNetX MNXR81638.
- 5-Hydroxyisourate + Water ⇌ 5-Hydroxy-2-oxo-4-ureido-2,5-dihydro-1H-imidazole-5-carboxylate + proton in the cytosol. 5-Hydroxyisourate amidohydrolase, encoded by SAG0160_RS116340 or QOR44_RS05240.
- Adenosine + Water + proton → Inosine + Ammonium in the cytosol. Adenosine Deaminase (EC 3.5.4.4), encoded by WP_000189639.1 or SAG0160_RS111865. Rhea 24411; KEGG R01560; MetaNetX MNXR95432.
- Inosine + hydrogenphosphate ⇌ Hypoxanthine + alpha-D-Ribose 1-phosphate in the cytosol. Purine-Nucleoside Phosphorylase (Inosine) (EC 2.4.2.1, 2.4.2.15), encoded by (SAG0160_RS120175 or SAG0160_RS120185) or (WP_001866071.1 or deoD or WP_000173387.1). Rhea 27649; KEGG R01863; MetaNetX MNXR103347.
- Deoxyinosine + hydrogenphosphate ⇌ 2-Deoxy-D-ribose 1-phosphate + Hypoxanthine in the cytosol. Purine-Nucleoside Phosphorylase (Deoxyinosine) (EC 2.4.2.1, 2.4.2.4), encoded by (SAG0160_RS120185 or SAG0160_RS120175) or (deoD or WP_000173387.1 or WP_001866071.1). Rhea 27753; KEGG R02748; MetaNetX MNXR103348.
- 2-deoxyadenosine + hydrogenphosphate ⇌ 2-Deoxy-D-ribose 1-phosphate + Adenine in the cytosol. Purine-Nucleoside Phosphorylase (Deoxyadenosine) (EC 2.4.2.1), encoded by (SAG0160_RS120175 or SAG0160_RS120185) or (WP_001866071.1 or WP_000173387.1 or deoD). Rhea 27745; KEGG R02557; MetaNetX MNXR103344.
- Deoxyguanosine + hydrogenphosphate ⇌ 2-Deoxy-D-ribose 1-phosphate + Guanine in the cytosol. Purine-Nucleoside Phosphorylase (Deoxyguanosine) (EC 2.4.2.1, 2.4.2.4), encoded by (SAG0160_RS120175 or SAG0160_RS120185) or (deoD or WP_000173387.1 or WP_001866071.1). Rhea 27741; KEGG R01969; MetaNetX MNXR103346.
- Guanine + Water + proton → Ammonium + Xanthine in the cytosol. Guanine Deaminase (EC 3.5.4.3), encoded by SAG0160_RS111865 or WP_000189639.1. Rhea 14668; KEGG R01676; MetaNetX MNXR100464.
- Water + Xanthine ⇌ 5-Ureido-4-imidazole carboxylate + proton in the cytosol. Xanthine hydrolysis, encoded by SAG0160_RS113530.
- 5-Phospho-alpha-D-ribose 1-diphosphate + Xanthine → Diphosphate + Xanthosine 5-phosphate in the cytosol. xanthine phosphoribosyltransferase (EC 2.4.2.22, 2.4.2.8), encoded by (hpt or SAG0160_RS118995) or (QOR44_RS05425 or SAG0160_RS116160). KEGG R02142; MetaNetX MNXR105243.
- Guanosine + hydrogenphosphate ⇌ Guanine + alpha-D-Ribose 1-phosphate in the cytosol. Purine-Nucleoside Phosphorylase (Guanosine) (EC 2.4.2.1, 2.4.2.15), encoded by (SAG0160_RS120185 or SAG0160_RS120175) or (deoD or WP_000173387.1 or WP_001866071.1). Rhea 13236; KEGG R02147; MetaNetX MNXR103345.
- Nebularine + hydrogenphosphate ⇌ Purine + alpha-D-Ribose 1-phosphate in the cytosol. Purine nucleoside:orthophosphate ribosyltransferase, encoded by WP_000173387.1 or deoD or WP_001866071.1.
- N-Formimidoylglycine ⇌ 4-Imidazolone + Water + proton in the cytosol. N-Formiminoglycine hydroxylase, encoded by SAG0160_RS113530.
- Water + IMP → Inosine + hydrogenphosphate in the cytosol. 5-Nucleotidase (IMP) (EC 3.1.3.5, 3.1.3.99), encoded by SAG0160_RS114790. Rhea 27721; KEGG R01126; MetaNetX MNXR102030.

Genes: SAG0160_RS120435, SAG0160_RS120430, SAG0160_RS116340, QOR44_RS05240, WP_000189639.1, SAG0160_RS111865, SAG0160_RS113530, SAG0160_RS114790, WP_000173387.1, deoD, WP_001866071.1, SAG0160_RS120175, SAG0160_RS120185, hpt, SAG0160_RS118995, QOR44_RS05425, SAG0160_RS116160

Subsystem: Purine catabolism